Lysine degradation in Paenibacillus larvae subsp. larvae DSM 25430
Subsystem of KBase model GCF_000511405.1, a genome-scale metabolic model of Paenibacillus larvae subsp. larvae DSM 25430. It holds 3 reactions and 3 genes.
The model file names no subsystems; reactions are grouped by the subsystem or pathway that their identifiers have in BiGG, VMH, KEGG or MetaCyc, so a group may be only a fragment of its pathway.

1. L-lysine carboxy-lyase (cadaverine-forming), EC 4.1.1.18
   L-Lysine + H+ => CO2 + Cadaverine  (cytosol)
   Genes: ERIC2_RS11345

2. 6-Amino-2-oxohexanoate cyclation
   2-Oxo-6-aminocaproate => H2O + H+ + delta1-Piperideine-2-carboxylate  (cytosol)

3. Butanoyl-CoA:(acceptor) 2,3-oxidoreductase, EC 1.3.1.44, 1.3.8.1
   NADH + H+ + Crotonyl-CoA => NAD + Butyryl-CoA  (cytosol)
   Genes: ERIC2_RS07410 and ERIC2_RS08700